AGORA2 Staphylococcus aureus subsp aureus 21340: Drug metabolism
Organism: Staphylococcus aureus subsp aureus 21340
7 reactions and 4 genes.

- 5-Aminosalicylic Acid (Mesalamine) [extracellular space] + Acetyl-CoA [cytosol] -> N-Acetyl-5-Aminosalicylic Acid [extracellular space] + CoA [cytosol]. 5-aminosalicylic acid acetylation, encoded by 904771.3.14_49.peg.
- O2 [extracellular space] + R788 (Fostamatinib) [extracellular space] -> CO2 [extracellular space] + H+ [cytosol] + phosphate [cytosol] + R406 [extracellular space]. Glycerone Phosphate Phosphohydrolase (Fostamatinib), encoded by 904771.3.321.peg.
- Chloramphenicol + H+ + NADPH <-> H2O + NADP+ + Nitrosochloramphenicol in the cytosol. Chloramphenicol Microbiota nitroreduction, encoded by 904771.3.426.peg.
- Clonazepam + 3 H+ + 3 NADPH <-> 7-Aminoclonazepam + 2 H2O + 3 NADP+ in the cytosol. Clonazepam Microbiota nitroreduction, encoded by 904771.3.426.peg.
- Gemcitabine + H2O + H+ -> 2,2-Difluorodeoxyuridine + Ammonium in the cytosol. Cytidine Deaminase (Gemcitabine), encoded by 904771.3.1766.peg.
- Acetyl-CoA [cytosol] + Isoniazid [extracellular space] <-> N-Acetylisoniazid [extracellular space] + CoA [cytosol]. 5-aminosalicylic acid acetylation, encoded by 904771.3.14_49.peg.
- 3 H+ + 3 NADPH + Nitrazepam, Benzalin, Neozepam <-> 7-Amino Nitrozepam + 2 H2O + 3 NADP+ in the cytosol. Nitrazepam Microbiota nitroreduction, encoded by 904771.3.426.peg.